AGORA2 Acinetobacter baumannii Naval 17: Urea cycle
Organism: Acinetobacter baumannii Naval 17
7 reactions and 9 genes.

1. N-acetylglutamate synthase (ACGS), EC 2.3.1.1
   Acetyl-CoA + L-glutamate → N-acetyl-L-glutamate(2-) + CoA + H+  (cytosol)
   Genes: 903896.3.1257_1.peg or 903896.3.1892_19_1.peg or 903896.3.1892_19_1.peg or 903896.3.3440_1.peg

2. Acetylornithine deacetylase, reversible (ACODAr), EC 3.5.1.14, 3.5.1.16
   N(2)-acetyl-L-ornithine + H2O ⇌ Acetate + Ornithine  (cytosol)
   Genes: 903896.3.2500_8.peg or 903896.3.3100_10.peg or 903896.3.847_10.peg or 903896.3.997_14.peg

3. ornithine carbamoyltransferase (OCBT), EC 2.1.3.3
   Carbamoyl phosphate + Ornithine ⇌ L-citrulline + H+ + phosphate  (cytosol)
   Genes: 903896.3.2555_21.peg

4. Ornithine Decarboxylase (ORNDC), EC 4.1.1.17
   H+ + Ornithine → CO2 + Putrescine  (cytosol)

5. Spermidine Synthase (SPMS), EC 2.5.1.16
   S-Adenosylmethioninamine + Putrescine → 5-Methylthioadenosine + H+ + Spermidine  (cytosol)

6. N-acetyl-g-glutamyl-phosphate reductase (AGPR), EC 1.2.1.38
   2-acetamido-5-oxopentanoate + NADP+ + phosphate ⇌ N-acetyl-L-gamma-glutamyl phosphate(3-) + H+ + NADPH  (cytosol)
   Genes: 903896.3.2079.peg

7. L-Glutamate 5-Semialdehyde Dehydratase (Spontaneous) (G5SADs)
   L-Glutamate 5-semialdehyde → 1-Pyrroline-5-carboxylate + H2O + H+  (cytosol)

Genes: 903896.3.1257_1.peg, 903896.3.1892_19_1.peg, 903896.3.3440_1.peg, 903896.3.2500_8.peg, 903896.3.3100_10.peg, 903896.3.847_10.peg, 903896.3.997_14.peg, 903896.3.2079.peg, 903896.3.2555_21.peg